Tryptophan metabolism in Clostridium tyrobutyricum DSM 2637
Subsystem of AGORA2 Clostridium tyrobutyricum DSM 2637, a genome-scale metabolic model of Clostridium tyrobutyricum DSM 2637, version 2.01. It holds 10 reactions and 14 genes.

1. Acetyl Coenzyme A C-Acetyltransferase, EC 2.3.1.9
   2 Acetyl-CoA ⇌ Acetoacetyl-CoA + Coenzyme A  (cytosol)
   Genes: (g.207086.CDS.19 or g.207086.CDS.660) or (g.207086.CDS.660 or g.207086.CDS.19)
   Rhea 21039; KEGG R00238; MetaNetX MNXR95194

2. anthranilate synthase, EC 4.1.3.27
   chorismate + L-glutamine → anthranilate + L-glutamate + proton + Pyruvate  (cytosol)
   Genes: 1121342.4.1139_2.peg or 1121342.4.1140_1.peg
   MetaNetX MNXR32743

3. anthranilate phosphoribosyltransferase, EC 2.4.2.18
   anthranilate + 5-Phospho-alpha-D-ribose 1-diphosphate → Diphosphate + N-(5-Phospho-D-ribosyl)anthranilate  (cytosol)
   Genes: 1121342.4.1138_5.peg
   MetaNetX MNXR68365

4. phosphoribosylanthranilate isomerase, EC 5.3.1.24
   N-(5-Phospho-D-ribosyl)anthranilate ⇌ 1-(2-Carboxyphenylamino)-1-deoxy-D-ribulose 5-phosphate  (cytosol)
   Genes: 1121342.4.1136_6.peg
   MetaNetX MNXR4422

5. indole-3-glycerol-phosphate synthase, EC 4.1.1.48
   1-(2-Carboxyphenylamino)-1-deoxy-D-ribulose 5-phosphate + proton → C-(3-Indolyl)-glycerol 3-phosphate + Carbon dioxide + Water  (cytosol)
   Genes: 1121342.4.1137_9.peg
   MetaNetX MNXR3091

6. tryptophan synthase (indoleglycerol phosphate), EC 4.2.1.20
   C-(3-Indolyl)-glycerol 3-phosphate + L-serine → Glyceraldehyde 3-phosphate + Water + L-tryptophan  (cytosol)
   Genes: 1121342.4.1134_10.peg or 1121342.4.1135_11.peg
   MetaNetX MNXR7565

7. tryptophan transaminase, EC 2.6.1.27
   2-Oxoglutarate + L-tryptophan ⇌ L-glutamate + Indolepyruvate  (cytosol)
   Genes: 1121342.4.peg.671

8. tryptophan synthase (indoleglycerol phosphate), EC 4.1.2.8, 4.2.1.20
   C-(3-Indolyl)-glycerol 3-phosphate → Glyceraldehyde 3-phosphate + Indole  (cytosol)
   Genes: 1121342.3.peg.1482 or 1121342.3.peg.1483

9. tryptophan synthase (indole), EC 4.2.1.122, 4.2.1.20
   Indole + L-serine → Water + L-tryptophan  (cytosol)
   Genes: 1121342.3.peg.1482 or 1121342.3.peg.1483

10. anthranilate synthase 2, EC 4.1.3.27
   chorismate + Ammonium → anthranilate + Water + proton + Pyruvate  (cytosol)
   Genes: 1121342.3.peg.1487 or 1121342.3.peg.1488
   MetaNetX MNXR81688

Genes: g.207086.CDS.19, g.207086.CDS.660, 1121342.4.1138_5.peg, 1121342.4.1139_2.peg, 1121342.4.1140_1.peg, 1121342.3.peg.1487, 1121342.3.peg.1488, 1121342.4.1137_9.peg, 1121342.4.1136_6.peg, 1121342.4.1134_10.peg, 1121342.4.1135_11.peg, 1121342.3.peg.1482, 1121342.3.peg.1483, 1121342.4.peg.671